Gut microbiome atlas model msp_0033: Thiamine metabolism
Organism: Bacteroides fragilis 2 (metagenomic species pangenome msp_0033)
9 reactions.
The model file names no subsystems; reactions are grouped by the subsystem or pathway that their identifiers have in BiGG, VMH, KEGG or MetaCyc, so a group may be only a fragment of its pathway.

- ATP + Toxopyrimidine -> ADP + 4-Amino-5-phosphomethyl-2-methylpyrimidine in the cytosol. ATP:4-amino-5-hydroxymethyl-2-methylpyrimidine 5-phosphotransferase (EC 2.7.1.49), no gene assigned.
- ATP + 4-Amino-5-phosphomethyl-2-methylpyrimidine <-> ADP + 4-Amino-2-methyl-5-diphosphomethylpyrimidine in the cytosol. ATP:4-amino-2-methyl-5-phosphomethylpyrimidine phosphotransferase (EC 2.7.4.7), no gene assigned.
- H+ + 4-Methyl-5--2-phosphoethyl-thiazole + 4-Amino-2-methyl-5-diphosphomethylpyrimidine <-> PPi + Thiamine phosphate in the cytosol. 2-Methyl-4-amino-5-hydroxymethylpyrimidine-diphosphate:4-methyl-5- (EC 2.5.1.3), no gene assigned.
- ATP + Thiamine phosphate <-> ADP + TPP in the cytosol. ATP:thiamin-phosphate phosphotransferase (EC 2.7.4.16), no gene assigned.
- H2O + TPP -> Phosphate + H+ + Thiamine phosphate in the cytosol. Thiamin diphosphate phosphohydrolase (EC 3.6.1.15), no gene assigned.
- H2O + Thiamine phosphate -> Phosphate + H+ + Thiamin in the cytosol. thiamin phosphatase, extracellular (EC 3.1.3.-, 3.1.3.2), no gene assigned.
- ATP + Thiamin -> AMP + TPP in the cytosol. ATP:thiamin pyrophosphotransferase (EC 2.7.6.2), no gene assigned.
- ATP + TPP <-> ADP + Thiamin triphosphate in the cytosol. ATP:thiamin pyrophosphotransferase (EC 2.7.4.15, 2.7.6.2), no gene assigned.
- Pyruvate + H+ + Glyceraldehyde3-phosphate -> CO2 + 1-deoxy-D-xylulose5-phosphate in the cytosol. 1-Deoxy-D-xylulose-5-phosphate pyruvate-lyase (carboxylating) (EC 2.2.1.7), no gene assigned.